Bacillus_sp._bc15 (ranjanpornl/smetana_tests): Glycine, serine and threonine metabolism
Organism: Bacillus sp. bc15
3 reactions.
The model file names no subsystems; reactions are grouped by the subsystem or pathway that their identifiers have in BiGG, VMH, KEGG or MetaCyc, so a group may be only a fragment of its pathway.

reaction | equation | compartment | EC | gene rule | PMID
ALAS | Glycine + H+ + Succinyl-CoA <=> 5-Amino-4-oxopentanoate + CO2 + CoA | cytosol | - | - | -
L-cysteine | Hydrogen sulfide + L-Serine <=> L-Cysteine + H2O | cytosol | 4.2.1.22, 4.4.1.1 | - | -
DABAAT | L-2,4-Diaminobutanoate + 2-Oxoglutarate + H+ => L-Aspartate 4-semialdehyde + L-Glutamate | cytosol | 2.6.1.76 | - | -